Valine, leucine, and isoleucine metabolism in Acinetobacter baumannii AB0057
Subsystem of AGORA2 Acinetobacter baumannii AB0057, a genome-scale metabolic model of Acinetobacter baumannii AB0057, version 2.01. It holds 36 reactions and 43 genes.

reaction | equation | compartment | EC | gene rule | PMID
3-hydroxyisobutyryl-CoA hydrolase | (S)-3-Hydroxyisobutyryl-CoA + H2O => 3-hydroxy-2-methylpropanoate + CoA + H+ | cytosol | 3.1.2.4 | (g.1744.peg.62 or g.1744.peg.414) or (g.1744.peg.62 or g.1744.peg.414) | -
3 hydroxyisobutyrate dehydrogenase | 3-hydroxy-2-methylpropanoate + NAD+ => 2-methyl-3-oxopropanoate + H+ + NADH | cytosol | 1.1.1.31 | g.1744.peg.122 or (g.1744.peg.2859 or g.1744.peg.6 or g.1744.peg.3127 or g.1744.peg.350) or g.1744.peg.122 | -
methylmalonate-semialdehyde dehydrogenase | 2-methyl-3-oxopropanoate + CoA + NAD+ => CO2 + NADH + Propanoyl-CoA | cytosol | 1.2.1.27 | g.1744.peg.1323 or g.1744.peg.961 | -
acyl-CoA dehydrogenase (Isobutiryl-CoA) | 2 isobutyryl-CoA(4-) + O2 => 2 2-Methylprop-2-enoyl-CoA + 2 H2O | cytosol | 1.3.8.1 | g.1744.peg.10 or g.1744.peg.388 or g.1744.peg.2944 or g.1744.peg.1633 or g.1744.peg.219 or g.1744.peg.423 or g.1744.peg.1096 or g.1744.peg.641 | -
2-Methylpropanoyl-coa[c]:(acceptor) 2,3-oxidoreductase | FAD + isobutyryl-CoA(4-) <=> 2-Methylprop-2-enoyl-CoA + FADH2 | cytosol | 1.3.8.1, 1.3.8.7, 1.3.99.12 | g.1744.peg.663 | -
dihydroxy-acid dehydratase (2,3-dihydroxy-3-methylbutanoate) | (R)-2,3-Dihydroxy-3-methylbutanoate => 3-methyl-2-oxobutanoate + H2O | cytosol | 4.2.1.9 | 480119.5.3763.peg | -
3-methyl-2-oxobutanoate synthase | 3-Carboxy-3-hydroxy-4-methylpentanoate + CoA + H+ <=> 3-methyl-2-oxobutanoate + Acetyl-CoA + H2O | cytosol | 2.3.3.13, 4.1.3.12 | 480119.5.564.peg | -
Valine Transaminase | 2-Oxoglutarate + L-valine <=> 3-methyl-2-oxobutanoate + L-glutamate | cytosol | 2.6.1.42, 2.6.1.6 | 480119.5.3276_18.peg | -
Isoleucine Transaminase | 2-Oxoglutarate + L-isoleucine <=> 3-methyl-2-oxopentanoate + L-glutamate | cytosol | 2.6.1.42 | 480119.5.3276_18.peg | -
2-oxoisovalerate dehydrogenase (acylating; 3-methyl-2-oxopentanoate) | 3-methyl-2-oxopentanoate + CoA + NAD+ => 2-methylbutanoyl-CoA(4-) + CO2 + NADH | cytosol | 1.2.1.25 | - | -
(S)-2-methylbutanoyl-coa[c]:acceptor 2,3-oxidoreductase | 2-methylbutanoyl-CoA(4-) + FAD <=> 2-methylcrotonoyl-CoA(4-) + FADH2 | cytosol | 1.3.8.1, 1.3.8.7, 1.3.99.12 | g.1744.peg.663 | -
(S)-2-methylbutanoyl-CoA:oxygen 2,3-oxidoreductase | 2 2-methylbutanoyl-CoA(4-) + O2 => 2 2-methylcrotonoyl-CoA(4-) + 2 H2O | cytosol | 1.3.8.1 | (g.1744.peg.2159 or g.1744.peg.1719 or g.1744.peg.411) or (g.1744.peg.10 or g.1744.peg.388 or g.1744.peg.2944 or g.1744.peg.1633 or g.1744.peg.423 or g.1744.peg.219 or g.1744.peg.1096 or g.1744.peg.641) | -
Leucine Transaminase | 2-Oxoglutarate + L-leucine <=> 4-methyl-2-oxopentanoate + L-glutamate | cytosol | 2.6.1.42, 2.6.1.6, 2.6.1.67 | 480119.5.3276_18.peg | -
2-oxoisovalerate dehydrogenase (acylating; 4-methyl-2-oxopentaoate) | 4-methyl-2-oxopentanoate + CoA + NAD+ <=> CO2 + Isovaleryl-CoA + NADH | cytosol | 1.2.1.25 | - | -
3-Methylbutanoyl-CoA:(acceptor) 2,3-oxidoreductase | FAD + Isovaleryl-CoA <=> 3-methylbut-2-enoyl-CoA(4-) + FADH2 | cytosol | 1.3.8.4 | g.1744.peg.750 | -
Methylcrotonyl-CoA carboxylase | 3-methylbut-2-enoyl-CoA(4-) + ATP + Bicarbonate <=> trans-3-methylglutaconyl-CoA(5-) + ADP + H+ + phosphate | cytosol | 6.4.1.4 | g.1744.peg.87 or (g.1744.peg.276 and unknown gene) | -
(S)-3-Hydroxy-3-methylglutaryl-CoA hydro-lyase | Hydroxymethylglutaryl-CoA <=> trans-3-methylglutaconyl-CoA(5-) + H2O | cytosol | 4.2.1.18 | g.1744.peg.478 or g.1744.peg.478 | -
(2R,3S)-3-methylmalate:NAD+ oxidoreductase | D-erythro-3-Methylmalate + NAD+ => 2-Oxobutanoate + CO2 + NADH | cytosol | - | 480119.5.491.peg | -
(S)-2-Aceto-2-hydroxybutanoate pyruvate-lyase (carboxylating) | 2-Oxobutanoate + Hydroxy ethyl Thiamin diphosphate <=> (S)-2-Aceto-2-hydroxybutanoate + Thiamine diphosphate | cytosol | 2.2.1.6 | 480119.5.612_6.peg or 480119.5.613_7.peg | -
(S)-2-Aceto-2-hydroxybutanoate isomerase | (S)-2-Aceto-2-hydroxybutanoate <=> (R)-3-Hydroxy-3-methyl-2-oxopentanoate | cytosol | 1.1.1.86, 5.4.99.3 | g.1744.peg.3706 or g.1744.peg.3706 | -
(R)-2,3-Dihydroxy-3-methylpentanoate:NADP+ oxidoreductase | (R)-2,3-Dihydroxy-3-methylpentanoate + NADP+ <=> (R)-3-Hydroxy-3-methyl-2-oxopentanoate + H+ + NADPH | cytosol | 1.1.1.86 | g.1744.peg.3706 or g.1744.peg.3706 | -
ketol-acid reductoisomerase (2-Acetolactate) | (S)-2-Aceto-2-hydroxybutanoate + H+ + NADPH <=> (R)-2,3-Dihydroxy-3-methylpentanoate + NADP+ | cytosol | 1.1.1.86 | 480119.5.614.peg | -
Dihydroxy-acid dehydratase (2,3-dihydroxy-3-methylpentanoate) | (R)-2,3-Dihydroxy-3-methylpentanoate => 3-methyl-2-oxopentanoate + H2O | cytosol | 4.2.1.9 | 480119.5.3763.peg | -
pyruvatethiamin diphosphate acetaldehydetransferase | H+ + Pyruvate + Thiamine diphosphate => CO2 + Hydroxy ethyl Thiamin diphosphate | cytosol | 2.2.1.6 | 480119.5.peg.612 or 480119.5.peg.613 | -
2-Acetolactate pyruvate-lyase (carboxylating) | (S)-2-Acetolactate + Thiamine diphosphate <=> Hydroxy ethyl Thiamin diphosphate + Pyruvate | cytosol | 2.2.1.6 | 480119.5.612_6.peg or 480119.5.613_7.peg | -
Lipoamide synthase | S-Acetyldihydrolipoamide + Thiamine diphosphate => Hydroxy ethyl Thiamin diphosphate + lipoamide | cytosol | 1.2.4.1 | g.1744.peg.2074 | -
3-isopropylmalate dehydrogenase (EC 1.1.1.85) | 3-Carboxy-2-hydroxy-4-methylpentanoate + NAD+ <=> 3-Carboxy-4-methyl-2-oxopentanoate + H+ + NADH | cytosol | 1.1.1.85 | 480119.5.491.peg | -
2-Oxo-4-methyl-3-carboxypentanoate decarboxylation | 3-Carboxy-4-methyl-2-oxopentanoate + H+ => 4-methyl-2-oxopentanoate + CO2 | cytosol | 1.1.1.85 | - | -
3-isopropylmalate dehydratase | 3-Carboxy-2-hydroxy-4-methylpentanoate <=> 2-Isopropylmaleate + H2O | cytosol | 4.2.1.33 | 480119.5.488_15.peg or 480119.5.489_16.peg | -
2-isopropylmalate hydratase | 2-Isopropylmaleate + H2O <=> 3-Carboxy-3-hydroxy-4-methylpentanoate | cytosol | 4.2.1.33 | 480119.5.488_15.peg or 480119.5.489_16.peg | -
ketol-acid reductoisomerase (2,3-dihydroxy-3-methylbutanoate) | (R)-2,3-Dihydroxy-3-methylbutanoate + NADP+ <=> (S)-2-Acetolactate + H+ + NADPH | cytosol | 1.1.1.86 | 480119.5.614.peg | -
(S)-2-Acetolactate isomerase | (S)-2-Acetolactate <=> 2-Oxo-3-hydroxyisovalerate | cytosol | 5.4.99.3, 1.1.1.86 | 480119.5.614.peg | -
ketol-acid reductoisomerase (2,3-dihydroxy-3-methylbutanoate) | (R)-2,3-Dihydroxy-3-methylbutanoate + NADP+ <=> 2-Oxo-3-hydroxyisovalerate + H+ + NADPH | cytosol | 1.1.1.86 | 480119.5.614.peg | -
2-Methylacetyl-CoA thiolase | 2-methylacetoacetyl-CoA(4-) + CoA => Acetyl-CoA + Propanoyl-CoA | cytosol | 2.3.1.16 | g.1744.peg.2850 or g.1744.peg.2707 or g.1744.peg.1802 or g.1744.peg.3389 or g.1744.peg.1806 | -
methylmalonate-semialdehyde dehydrogenase (malonic semialdehyde) | CoA + 3-oxopropanoate + NAD+ => Acetyl-CoA + CO2 + NADH | cytosol | 1.2.1.27 | g.1744.peg.1323 or g.1744.peg.961 | -
3-oxoacid CoA-transferase (Succinyl-CoA: acetoacetate) | Acetoacetate + Succinyl-CoA => Acetoacetyl-CoA + Succinate | cytosol | 2.8.3.5 | - | -